KBase model GCF_000024605.1: Inorganic Ion Transport and Metabolism
Organism: Ammonifex degensii KC4
8 reactions and 14 genes.
The model file names no subsystems; reactions are grouped by the subsystem or pathway that their identifiers have in BiGG, VMH, KEGG or MetaCyc, so a group may be only a fragment of its pathway.

reaction | equation | compartment | EC | gene rule | PMID
rxn05516_c0: Cadmium-translocating P-type ATPase | H2O [cytosol] + ATP [cytosol] + Cd2+ [cytosol] -> ADP [cytosol] + Phosphate [cytosol] + H+ [cytosol] + Cd2+ [extracellular space] | several | 3.6.3.3, 3.6.3.46, 3.A.3.-.- | ADEG_RS08910 | -
rxn05555_c0: iron (II) transport via ABC system | H2O [cytosol] + ATP [cytosol] + Fe2+ [extracellular space] -> ADP [cytosol] + Phosphate [cytosol] + H+ [cytosol] + Fe2+ [cytosol] | several | - | ADEG_RS03215 and ADEG_RS05755 and ADEG_RS06120 | -
rxn05145_c0: phosphate-transporting ATPase | H2O [cytosol] + ATP [cytosol] + Phosphate [extracellular space] <-> ADP [cytosol] + 2 Phosphate [cytosol] + H+ [cytosol] | several | 3.6.3.27, 3.A.1.7.-, 7.3.2.1 | ADEG_RS02300 and ADEG_RS02295 and ADEG_RS05135 and ADEG_RS02305 | -
rxn05150_c0: zinc transport via ABC system | H2O [cytosol] + ATP [cytosol] + Zn2+ [extracellular space] -> ADP [cytosol] + Phosphate [cytosol] + Zn2+ [cytosol] + H+ [cytosol] | several | 3.A.1.15.-, 7.2.2.s | ADEG_RS06145 and ADEG_RS06150 and ADEG_RS06140 | -
rxn10168_c0: K(+)-importing ATPase | H2O [cytosol] + ATP [cytosol] + K+ [extracellular space] -> ADP [cytosol] + Phosphate [cytosol] + H+ [cytosol] + K+ [cytosol] | several | 3.6.3.10, 3.6.3.12, 7.2.2.d | ADEG_RS07465 or ADEG_RS07460 or ADEG_RS07470 | -
rxn05195_c0: ATP phosphohydrolase (ferric-ion-transporting) | H2O [cytosol] + ATP [cytosol] + fe3 [extracellular space] -> ADP [cytosol] + Phosphate [cytosol] + H+ [cytosol] + fe3 [cytosol] | several | 3.6.3.30, 7.2.2.e | - | -
rxn10343_c0: Mercury (Hg+2) ABC transporter | H2O [cytosol] + ATP [cytosol] + Hg2+ [cytosol] -> ADP [cytosol] + Phosphate [cytosol] + H+ [cytosol] + Hg2+ [extracellular space] | several | - | ADEG_RS08910 | -
rxn08688_c0: Hydrogen sulfide oxidation | Sulfate + H+ -> 2 O2 + H2S | cytosol | - | - | -